KBase model GCF_000941055.1: One carbon pool by folate
Organism: Siansivirga zeaxanthinifaciens CC-SAMT-1
7 reactions and 4 genes.
The model file names no subsystems; reactions are grouped by the subsystem or pathway that their identifiers have in BiGG, VMH, KEGG or MetaCyc, so a group may be only a fragment of its pathway.

1. 5-methyltetrahydrofolate:NADP+ oxidoreductase (rxn00910_c0), EC 1.5.1.20
   NADP + 5-Methyltetrahydrofolate <-> NADPH + H+ + 5-10-Methylenetetrahydrofolate  (cytosol)
   Genes: AW14_RS05995
   KEGG R01224

2. 5,10-methylenetetrahydrofolate:NADP+ oxidoreductase (rxn00907_c0), EC 1.5.1.5
   NADP + 5-10-Methylenetetrahydrofolate <-> NADPH + 5-10-Methenyltetrahydrofolate  (cytosol)
   Genes: AW14_RS08315
   KEGG R01220

3. 5,10-Methenyltetrahydrofolate 5-hydrolase(decyclizing) (rxn01211_c0), EC 3.5.4.9
   H2O + 5-10-Methenyltetrahydrofolate <-> H+ + 10-Formyltetrahydrofolate  (cytosol)
   Genes: AW14_RS08315
   KEGG R01655

4. 5-methyltetrahydrofolate:NAD+ oxidoreductase (rxn04954_c0), EC 1.5.1.20
   NAD + 5-Methyltetrahydrofolate <-> NADH + H+ + 5-10-Methylenetetrahydrofolate  (cytosol)
   Genes: AW14_RS05995
   KEGG R07168

5. 5-Formyltetrahydrofolate cyclo-ligase (ADP-forming) (rxn01653_c0), EC 6.3.3.2
   ATP + 5-Formyltetrahydrofolate -> ADP + Phosphate + 5-10-Methenyltetrahydrofolate  (cytosol)
   Genes: AW14_RS02650
   KEGG R02301

6. 5,6,7,8-Tetrahydrofolate:NADP+ oxidoreductase (rxn00686_c0), EC 1.5.1.3
   NADP + Tetrahydrofolate <-> NADPH + H+ + Dihydrofolate  (cytosol)
   Genes: AW14_RS05685
   KEGG R00939

7. Dihydrofolate:NADP+ oxidoreductase (rxn01602_c0), EC 1.5.1.3
   NADP + Dihydrofolate <-> NADPH + H+ + Folate  (cytosol)
   Genes: AW14_RS05685
   KEGG R02236